One subsystem of JB_bin_3_pep (JianfengLiu1/Biohydrogen_GEMs_iMeta), a genome-scale metabolic model of an organism or community that the file does not name: 18 reactions and 11 genes.
The model file names no subsystems; reactions are grouped by the subsystem or pathway that their identifiers have in BiGG, VMH, KEGG or MetaCyc, so a group may be only a fragment of its pathway.

1. 3-deoxy-D-arabino-heptulosonate 7-phosphate synthetase, EC 2.5.1.54
   D-Erythrose 4-phosphate + H2O + Phosphoenolpyruvate -> 2-Dehydro-3-deoxy-D-arabino-heptonate 7-phosphate + Phosphate  (cytosol)

2. 3-dehydroquinate synthase, EC 4.2.3.4
   2-Dehydro-3-deoxy-D-arabino-heptonate 7-phosphate -> 3-Dehydroquinate + Phosphate  (cytosol)
   Genes: JB_bin_3_GM000231

3. 3-dehydroquinate dehydratase, irreversible, EC 4.2.1.10
   3-Dehydroquinate -> 3-Dehydroshikimate + H2O  (cytosol)
   Genes: JB_bin_3_GM000065 or JB_bin_3_GM001929

4. Shikimate dehydrogenase, EC 1.1.1.25, 1.1.1.282
   3-Dehydroshikimate + H+ + NADPH <-> NADP+ + Shikimate  (cytosol)
   Genes: JB_bin_3_GM001928

5. Shikimate kinase, EC 2.7.1.71
   ATP + Shikimate -> ADP + H+ + Shikimate 5-phosphate  (cytosol)
   Genes: JB_bin_3_GM001546

6. 3-phosphoshikimate 1-carboxyvinyltransferase, EC 2.5.1.19
   Phosphoenolpyruvate + Shikimate 5-phosphate <-> 5-O-(1-Carboxyvinyl)-3-phosphoshikimate + Phosphate  (cytosol)
   Genes: JB_bin_3_GM000232

7. Chorismate synthase, EC 4.2.3.5
   5-O-(1-Carboxyvinyl)-3-phosphoshikimate -> Chorismate + Phosphate  (cytosol)
   Genes: JB_bin_3_GM000233

8. Chorismate mutase, EC 5.4.99.5
   Chorismate -> Prephenate  (cytosol)
   Genes: JB_bin_3_GM000234

9. Prephenate dehydrogenase, EC 1.3.1.12
   NAD+ + Prephenate -> 3-(4-Hydroxyphenyl)pyruvate + CO2 + NADH  (cytosol)
   Genes: JB_bin_3_GM000230

10. Tyrosine transaminase, EC 2.6.1.1, 2.6.1.5, 2.6.1.57, 2.6.1.9
   2-Oxoglutarate + L-Tyrosine <-> 3-(4-Hydroxyphenyl)pyruvate + L-Glutamate  (cytosol)
   Genes: JB_bin_3_GM002197

11. Phenylalanine transaminase, EC 2.6.1.1, 2.6.1.5, 2.6.1.57, 2.6.1.9
   2-Oxoglutarate + L-Phenylalanine <-> L-Glutamate + Phenylpyruvate  (cytosol)
   Genes: JB_bin_3_GM002197

12. Prephenate dehydratase, EC 4.2.1.51, 4.2.1.91
   H+ + Prephenate -> CO2 + H2O + Phenylpyruvate  (cytosol)
   Genes: JB_bin_3_GM000234

13. Anthranilate phosphoribosyltransferase, EC 2.4.2.18
   Anthranilate + 5-Phospho-alpha-D-ribose 1-diphosphate -> N-(5-Phospho-D-ribosyl)anthranilate + Diphosphate  (cytosol)

14. Phosphoribosylanthranilate isomerase (irreversible), EC 5.3.1.24
   N-(5-Phospho-D-ribosyl)anthranilate -> 1-(2-Carboxyphenylamino)-1-deoxy-D-ribulose 5-phosphate  (cytosol)

15. Indole-3-glycerol-phosphate synthase, EC 4.1.1.48
   1-(2-Carboxyphenylamino)-1-deoxy-D-ribulose 5-phosphate + H+ -> C'-(3-Indolyl)-glycerol 3-phosphate + CO2 + H2O  (cytosol)

16. Tryptophan synthase (indoleglycerol phosphate), EC 4.1.2.8, 4.2.1.20
   C'-(3-Indolyl)-glycerol 3-phosphate -> Glyceraldehyde 3-phosphate + Indole  (cytosol)

17. Tryptophanase (L-tryptophan), EC 4.1.99.1
   H2O + L-Tryptophan <-> Indole + Ammonium + Pyruvate  (cytosol)

18. Tryptophan synthase (indole), EC 4.2.1.122, 4.2.1.20
   Indole + L-Serine -> H2O + L-Tryptophan  (cytosol)
   Genes: JB_bin_3_GM000390

Subsystem: Tyrosine, Tryptophan, and Phenylalanine Metabolism